bin6.mdl (vicru93/Community-scale-metabolic-modelling-in-AD): Glutathione metabolism
Organism: an organism or community that the file does not name
3 reactions and 3 genes.
The model file names no subsystems; reactions are grouped by the subsystem or pathway that their identifiers have in BiGG, VMH, KEGG or MetaCyc, so a group may be only a fragment of its pathway.

1. Glutathione:hydrogen-peroxide oxidoreductase, EC 1.11.1.9
   H2O2 + 2 GSH => 2 H2O + Oxidized glutathione  (cytosol)
   Genes: bin6.fa_assembly.RAST.CDS.1517
   Rhea 16834, 16836; KEGG R00274; MetaNetX MNXR100446

2. glutathione gamma-glutamylaminopeptidase, EC 2.3.2.2, 3.4.19.13
   H2O + GSH => L-Glutamate + Cys-Gly  (cytosol)
   Rhea 28810; KEGG R00494; MetaNetX MNXR100136

3. L-cysteinylglycine dipeptidase, EC 3.4.11.23, 3.4.11.1, 3.4.13.18, 3.4.13.-, 3.4.11.2
   H2O + Cys-Gly <=> Glycine + L-Cysteine  (cytosol)
   Genes: bin6.fa_assembly.RAST.CDS.1196 and bin6.fa_assembly.RAST.CDS.1196_mRNA
   Rhea 28786, 28784; KEGG R00899; MetaNetX MNXR95828